TEST_PS_utrecht_gapfilled_RCH2-galactose (NJPBioInfoProjects/bf768_final_project_psimiae_database), a genome-scale metabolic model of an organism or community that the file does not name: subsystems with one or two reactions
The model file names no subsystems; reactions are grouped by the subsystem or pathway that their identifiers have in BiGG, VMH, KEGG or MetaCyc, so a group may be only a fragment of its pathway.

Transport, Vacuolar
1. H2Ot5
   H2O [extracellular space] <=> H2O [cytosol]
2. Branched chain amino acid:H+ symporter (Leucine)
   L-Leucine [extracellular space] + H+ [extracellular space] <=> H+ [cytosol] + L-Leucine [cytosol]

aerobic respiration I (cytochrome c)
1. dihydronicotinamide adenine dinucleotide-coenzyme Q reductase, EC 1.6.5.9, 1.6.5.2, 1.6.5.3
   NADH + H+ + Ubiquinone-8 => NAD + Ubiquinol-8  (cytosol)
   Genes: (PS417_09490 and PS417_00115) or (PS417_26280 and PS417_03185)

ATP biosynthesis
1. F(1)-ATPase, EC 3.6.3.14, 7.1.2.2
   4 H+ [extracellular space] + ADP [cytosol] + Phosphate [cytosol] => ATP [cytosol] + 3 H+ [cytosol] + H2O [cytosol]

(aminomethyl)phosphonate degradation
1. diphosphate phosphohydrolase, EC 3.6.1.1
   H2O + PPi => 2 Phosphate + H+  (cytosol)
   Genes: PS417_24845

Lysine degradation
1. glutarate-semialdehyde:NAD+ oxidoreductase, EC 1.2.1.20
   H2O + NAD + 5-Oxopentanoate => NADH + 2 H+ + Glutarate  (cytosol)
   Genes: PS417_04200 and PS417_11170 and PS417_07290 and PS417_24810 and PS417_02645 and PS417_22085 and PS417_17930 and PS417_18205 and PS417_16735 and PS417_14675 and PS417_17430 and PS417_27745 and PS417_13035
2. 6-Amino-2-oxohexanoate cyclation
   2-Oxo-6-aminocaproate => H2O + H+ + delta1-Piperideine-2-carboxylate  (cytosol)

Nitrogen metabolism
1. carbamate hydro-lyase, EC 4.2.1.104, 3.5.1.110
   2 H+ + Carbamate => CO2 + NH3  (cytosol)

Folate biosynthesis
1. ATP:2-amino-4-hydroxy-6-hydroxymethyl-7,8-dihydropteridine 6'-pyrophosphotransferase, EC 2.7.6.3
   ATP + 6-hydroxymethyl dihydropterin => AMP + H+ + 2-Amino-4-hydroxy-6-hydroxymethyl-7-8-dihydropteridinediphosphate  (cytosol)
   Genes: PS417_23905 and PS417_25850
2. 2-Amino-4-hydroxy-6-(erythro-1,2,3-trihydroxypropyl) dihydropteridine triphosphate phosphohydrolase (alkaline optimum), EC 3.1.3.1
   3 H2O + 7,8-Dihydroneopterin 3'-triphosphate => 3 Phosphate + 3 H+ + Dihydroneopterin  (cytosol)
   Genes: PS417_11310 and PS417_09165 and PS417_03980

Tryptophan metabolism
1. rxn02989
   2-Amino-3-carboxymuconate semialdehyde => H2O + Quinolinate  (cytosol)
2. L-tryptophan indole-lyase (deaminating; pyruvate-forming), EC 4.1.99.1
   NH3 + indol + Pyruvate => H2O + L-Tryptophan  (cytosol)

Transport, Nuclear
1. Transport of a-ketoglutarate, extracellular, EC 2.A.1.6.-
   2-Oxoglutarate [extracellular space] + H+ [extracellular space] <=> 2-Oxoglutarate [cytosol] + H+ [cytosol]
   Genes: PS417_06725

Transport, periplasmatic
1. Uracil permease, EC 2.A.40.-.-
   H+ [extracellular space] + Uracil [extracellular space] <=> H+ [cytosol] + Uracil [cytosol]
   Genes: PS417_08045

arsenic detoxification (mammals)
1. arsenite transporter via uniport
   Arsenite [cytosol] <=> Arsenite [extracellular space]
   Genes: PS417_14170

9-decynoate biosynthesis
1. acyl-[acyl-carrier-protein] synthetase  (n-C10:0), EC 6.2.1.20
   ATP + Decanoate + ACP => PPi + AMP + H+ + Decanoyl-ACP  (cytosol)
   Genes: PS417_21435 and PS417_02110 and PS417_24515 and PS417_02105

muropeptide degradation
1. L-alanyl-gamma-glutamate epimerase, EC 5.1.1.20, 5.1.1.-
   L-alanine-D-glutamate <=> L-alanine-L-glutamate  (cytosol)
   Genes: PS417_13320

molybdenum cofactor biosynthesis
1. rxn45996_c0, EC 4.6.1.17
   H2O + (8S)-3',8-cyclo-7,8-dihydroguanosine 5'-triphosphate <=> PPi + 8-amino-2,12,12-trihydroxy-4,4a,5a,6,9,10,11,11a,12,12a-decahydro-[1,3,2]dioxaphosphinino[4',5':5,6]pyrano[3,2-g]pteridine 2-oxide  (cytosol)
   Genes: PS417_04865

L-lysine degradation VII
1. RXN-8243
   H2O2 + 2-Oxo-6-aminocaproate => H2O + CO2 + 5-Aminopentanoate  (cytosol)

biotin biosynthesis I
1. 3-oxo-glutaryl-[acp] methyl ester synthase
   Malonyl-acyl-carrierprotein- + Malonyl-acp-methyl-ester <=> CO2 + ACP + 3-Ketoglutaryl-ACP-methyl-ester  (cytosol)
   Genes: PS417_02045 and PS417_13680 and PS417_08975 and PS417_02120 and PS417_20570 and PS417_21430 and PS417_02030
2. RXN-11479, EC 2.3.1.41
   Malonyl-acyl-carrierprotein- + Glutaryl-ACP-methyl-esters => CO2 + ACP + 3-Ketopimeloyl-ACP-methyl-esters  (cytosol)
   Genes: PS417_02045 and PS417_13680 and PS417_08975 and PS417_02120 and PS417_20570 and PS417_21430 and PS417_02030

iron reduction and absorption
1. Fe2+:NAD+ oxidoreductase, EC 1.16.1.7
   NAD + 2 Fe2+ + H+ <=> 2 fe3 + NADH  (cytosol)

Thiamine metabolism
1. ATP:thiamine diphosphotransferase, EC 2.7.6.2
   ATP + Thiamin => AMP + TPP + H+  (cytosol)

Cofactor Metabolism
1. 2-succinyl-6-hydroxy-2,4-cyclohexadiene-1-carboxylate synthase
   Isochorismate + 4-Oxobutanoate => SHCHC + Pyruvate  (cytosol)

Nucleotide Metabolism
1. adenylate kinase (Inorganic triphosphate)
   AMP + Triphosphate => ADP + PPi  (cytosol)

Valine, leucine, and isoleucine metabolism
1. 3-isopropylmalate dehydrogenase
   NAD + 2-Isopropylmalate => 4MOP + CO2 + NADH  (cytosol)

alliin metabolism
1. 2-Aminoacrylate aminohydrolase, EC 4.3.1.17
   NH3 + Pyruvate => Dehydroalanine + H2O  (cytosol)

Transport of unknown mechanism
1. 4-Aminobenzoate mitochondrial transport via diffusion
   ABEE [extracellular space] => ABEE [cytosol]

Pyruvate metabolism
1. phosphate:oxaloacetate carboxy-lyase (adding phosphate;phosphoenolpyruvate-forming), EC 4.1.1.31
   H2O + Phosphoenolpyruvate + CO2 => Oxaloacetate + H+ + Phosphate  (cytosol)
2. (S)-lactate acetaldehyde-lyase (formate-forming), EC 4.1.2.36
   L-Lactate => Acetaldehyde + Formate  (cytosol)

Glycerolipid metabolism
1. glycerol:NAD+ 2-oxidoreductase, EC 1.1.1.6
   Glycerone + H+ + NADH => NAD + Glycerol  (cytosol)

nucleoside and nucleotide degradation (archaea)
1. ribose 1,5-bisphosphate isomerase, EC 5.3.1.29
   D-Ribulose 1,5-bisphosphate + 2 H+ => Ribose 1,5-bisphosphate  (cytosol)

superpathway of chorismate metabolism
1. 1,4-dihydroxy-2-naphthoate octaprenyltransferase, EC 2.5.1.74
   Farnesylfarnesylgeraniol + 1-4-Dihydroxy-2-naphthoate => CO2 + 2-Demethylmenaquinol 8 + PPi  (cytosol)

superpathway of branched chain amino acid biosynthesis
1. ketol-acid reductoisomerase (2-Acetolactate), EC 1.1.1.86
   H+ + NADPH + 2-Aceto-2-hydroxybutanoate => 2,3-Dihydroxy-3-methylvalerate + NADP  (cytosol)

NAD/NADH phosphorylation and dephosphorylation
1. ATP:NADH 2'-phosphotransferase, EC 2.7.1.86
   NADH + ATP => ADP + NADPH + H+  (cytosol)

beta-Alanine metabolism
1. 3-Oxopropanoate:NAD+ oxidoreductase (decarboxylating, CoA-acetylating), EC 1.2.1.27, 1.2.1.18
   CO2 + Acetyl-CoA + NADH => 3-Oxopropanoate + NAD + CoA  (cytosol)
2. L-Alanine:3-oxopropanoate aminotransferase, EC 2.6.1.18
   3-Oxopropanoate + L-Alanine => Pyruvate + beta-Alanine  (cytosol)

Lipid A-core biosynthesis (E. coli K-12)
1. heptosyltransferase I (LPS core synthesis), EC 2.4.-.-
   3 H+ + kdo2-lipid a + ADP-L-glycero-D-manno-heptose => heptosyl-kdo2-lipidA + ADP  (cytosol)
2. heptosyltransferase II (LPS core synthesis), EC 2.-.-.-
   heptosyl-kdo2-lipidA + ADP-L-glycero-D-manno-heptose => heptosyl-heptosyl-kdo2-lipidA + ADP  (cytosol)

superpathway of (Kdo)2-lipid A biosynthesis
1. D-arabinose-5-phosphate aldose-ketose-isomerase, EC 5.3.1.13
   D-Ribulose5-phosphate => D-Arabinose5-phosphate  (cytosol)

Valine, leucine and isoleucine degradation
1. L-leucine:NAD+ oxidoreductase(deaminating), EC 1.4.1.9
   4MOP + H+ + NADH + NH3 => NAD + H2O + L-Leucine  (cytosol)
2. L-Valine:NAD+ oxidoreductase(deaminating), EC 1.4.1.9, 1.4.1.-, 1.4.1.23
   NH3 + NADH + H+ + 3-Methyl-2-oxobutanoate => H2O + NAD + L-Valine  (cytosol)

D-Alanine metabolism
1. D-AlanineD-Alanine ligase (ADP-forming), EC 6.3.2.4
   ATP + 2 D-Alanine => Ala-Ala + H+ + ADP + Phosphate  (cytosol)

L-lysine biosynthesis I
1. L-Aspartate-4-semialdehyde hydro-lyase (adding pyruvate and cyclizing), EC 4.2.1.52
   Pyruvate + L-Aspartate4-semialdehyde => 2 H2O + Dihydrodipicolinate + H+  (cytosol)

Phenylalanine metabolism
1. L-phenylalanine:NAD+ oxidoreductase (deaminating), EC 1.4.1.20
   Phenylpyruvate + NADH + NH3 + H+ => H2O + NAD + L-Phenylalanine  (cytosol)

Riboflavin metabolism
1. ATP:riboflavin 5'-phosphotransferase, EC 2.7.1.26
   ATP + Riboflavin => ADP + H+ + FMN  (cytosol)
2. FAD nucleotidohydrolase, EC 3.6.1.18, 3.6.1.9
   2 H+ + FMN + AMP => FAD + H2O  (cytosol)

Vitamin B6 metabolism
1. Pyridoxal 5-phosphate synthase
   L-Glutamine + Glyceraldehyde3-phosphate + D-Ribulose5-phosphate => 3 H2O + Phosphate + L-Glutamate + Pyridoxal phosphate + H+  (cytosol)

Threonine and Lysine Metabolism
1. diaminopimelate dehydrogenase
   NH3 + NADPH + 2 H+ + tetrahydrodipicolinate => NADP + meso-2,6-Diaminopimelate  (cytosol)

Channel-type facilitator
1. potassium transport out via proton antiport, EC 2.A.37.-.-
   H+ [cytosol] + K+ [extracellular space] => H+ [extracellular space] + K+ [cytosol]

Alanine and Aspartate Metabolism
1. D-Amino acid dehydrogenase, EC 1.4.99.1
   NH3 + FADH2 + Pyruvate => H+ + D-Alanine + H2O + FAD  (cytosol)

Fatty acid oxidation
1. hexadecenoyl-coa cis-trans isomerization, EC 5.3.3.8
   Hexadecenoyl-CoA => H+ + (2E)-Hexadecenoyl-CoA  (cytosol)

Starch and sucrose metabolism
1. Sucrose 6-phosphate fructohydrolase, EC 3.2.1.26
   6-Phosphosucrose + H2O => D-Fructose + D-glucose-6-phosphate  (cytosol)

Glyoxylate and dicarboxylate metabolism
1. L-Glutamate:ferredoxin oxidoreductase (transaminating), EC 1.4.7.1
   2 L-Glutamate + 2 Oxidizedferredoxin => 2-Oxoglutarate + 2 Reducedferredoxin + L-Glutamine + 2 H+  (cytosol)

sedoheptulose bisphosphate bypass
1. ATP:Sedoheptulose 7-phosphate 1-phosphotransferase, EC 2.7.1.11
   ATP + Sedoheptulose7-phosphate => H+ + Sedoheptulose 1,7-bisphosphate + ADP  (cytosol)

glucose and glucose-1-phosphate degradation
1. D-Glucose-1-phosphate phosphohydrolase, EC 3.1.3.10
   Glucose-1-phosphate + H2O => Phosphate + D-Glucose  (cytosol)